# Monobactam biosynthesis - Achromobacter sp. JD417
KEGG pathway achj00261
Organism: Achromobacter sp. JD417 (Prokaryotes > Bacteria > Betaproteobacteria > Achromobacter)
Genes are placed on KEGG's reference pathway by orthology. The organism may not use every step.
Only part of this genome's gene assignments is listed here.
Class: Metabolism > Biosynthesis of other secondary metabolites

Monobactams are beta-lactam antibiotics containing a monocyclic beta-lactam nucleus, which is structurally different from penicillin and cephalosporin core structures with another fused ring. This diagram shows biosynthesis of nocardicin A, a naturally occurring monobactam, via the pentapeptide formed by condensation of L-4-hydroxyphenylglycine (L-pHPG), L-arginine and L-serine. Other naturally occurring monobactams are also shown but the biosynthetic pathway is not yet fully characterized. Sulfazecin and other 3-aminomonobactamic acid derivatives are derived from serine or threonine, and tabtoxinine-beta-lactam is a phytotoxin. Aztreonam, a synthetic monobactam originally isolated as SQ 26,180 from Chromobacterium violaceum, is the first clinically used monobactam.

## Reactions
Sulfate => Adenylyl sulfate. ATP + Sulfate <=> Diphosphate + Adenylyl sulfate (R00529, EC 2.7.7.4). Catalysed by sulfate adenylyltransferase subunit 2: cysD (LN047_07410).
(2S,4S)-4-Hydroxy-2,3,4,5-tetrahydrodipicolinate => 2,3,4,5-Tetrahydrodipicolinate. 2,3,4,5-Tetrahydrodipicolinate + NAD+ + H2O <=> (2S,4S)-4-Hydroxy-2,3,4,5-tetrahydrodipicolinate + NADH + H+ (R04198, EC 1.17.1.8). Catalysed by 4-hydroxy-tetrahydrodipicolinate reductase: dapB (LN047_05250).
(2S,4S)-4-Hydroxy-2,3,4,5-tetrahydrodipicolinate => 2,3,4,5-Tetrahydrodipicolinate. 2,3,4,5-Tetrahydrodipicolinate + NADP+ + H2O <=> (2S,4S)-4-Hydroxy-2,3,4,5-tetrahydrodipicolinate + NADPH + H+ (R04199, EC 1.17.1.8). Catalysed by 4-hydroxy-tetrahydrodipicolinate reductase: dapB.

## Other genes on the map
asd (LN047_09265): aspartate-semialdehyde dehydrogenase [K00133; EC 1.2.1.11]
